2015_01_13_model (marichards/methanococcus): Thiamine metabolism
Organism: an organism or community that the file does not name
6 reactions and 4 genes.
The model file names no subsystems; reactions are grouped by the subsystem or pathway that their identifiers have in BiGG, VMH, KEGG or MetaCyc, so a group may be only a fragment of its pathway.

1. ATP:4-amino-5-hydroxymethyl-2-methylpyrimidine 5-phosphotransferase (rxn02484_c0), EC 2.7.1.49
   ATP + Toxopyrimidine <-> ADP + 4-Amino-5-phosphomethyl-2-methylpyrimidine  (cytosol)
   Genes: mmp1639

2. ATP:4-amino-2-methyl-5-phosphomethylpyrimidine phosphotransferase (rxn03108_c0), EC 2.7.4.7
   ATP + 4-Amino-5-phosphomethyl-2-methylpyrimidine <-> ADP + 4-Amino-2-methyl-5-diphosphomethylpyrimidine  (cytosol)
   Genes: mmp1639

3. 2-Methyl-4-amino-5-hydroxymethylpyrimidine-diphosphate:4-methyl-5- (rxn02305_c0), EC 2.5.1.3
   H + 4-Amino-2-methyl-5-diphosphomethylpyrimidine + 4-Methyl-5-2-phosphoethyl-thiazole <-> PPi + Thiamine_phosphate  (cytosol)
   Genes: mmp1139

4. ATP:thiamin-phosphate phosphotransferase (rxn00438_c0), EC 2.7.4.16
   ATP + Thiamine_phosphate <-> ADP + TPP  (cytosol)
   Genes: mmp1124

5. ATP:4-methyl-5-(2-hydroxyethyl)-thiazole 2-phosphotransferase (rxn03075_c0), EC 2.7.1.50
   ATP + 4-Methyl-5-2-hydroxyethyl-thiazole <-> ADP + 4-Methyl-5-2-phosphoethyl-thiazole  (cytosol)
   Genes: mmp1138

6. ATP:thiamine phosphotransferase (rxn01538_c0), EC 2.7.1.89
   ATP + Thiamin -> ADP + Thiamine_phosphate  (cytosol)